Phenylpropanoid biosynthesis in Clostridiales bacterium UBA4224 (metagenomic species pangenome msp_0450)
Subsystem of Gut microbiome atlas model msp_0450, a genome-scale metabolic model of Clostridiales bacterium UBA4224 (metagenomic species pangenome msp_0450). It holds 6 reactions.
The model file names no subsystems; reactions are grouped by the subsystem or pathway that their identifiers have in BiGG, VMH, KEGG or MetaCyc, so a group may be only a fragment of its pathway.

1. 3,4-Dihydroxy-trans-cinnamate:CoA ligase (AMP-forming) (rxn01427), EC 6.2.1.12
   ATP + CoA + H+ + Caffeate => PPi + AMP + Caffeoyl-CoA  (cytosol)

2. Ferulate:CoA ligase (AMP-forming) (rxn01571), EC 6.2.1.12
   ATP + CoA + H+ + Ferulate => PPi + AMP + Feruloyl-CoA  (cytosol)

3. Sinapate:CoA ligase (AMP-forming) (rxn01590), EC 6.2.1.12
   ATP + CoA + H+ + Sinapate => PPi + AMP + Sinapoyl-CoA  (cytosol)

4. trans-Cinnamate:CoA ligase (AMP-forming) (rxn01613), EC 6.2.1.12
   ATP + CoA + H+ + (E)-Cinnamate => PPi + AMP + Cinnamoyl-CoA  (cytosol)

5. beta-D-Glucosyl-2-coumarinate glucohydrolase (rxn03402), EC 3.2.1.21
   H2O + beta-D-Glucosyl-2-coumarinate => D-Glucose + 2-Coumarinate  (cytosol)

6. 4-coumarate:CoA ligase (AMP-forming) (rxn04437), EC 6.2.1.12
   ATP + CoA + H+ + 5-Hydroxyferulate => PPi + AMP + 5-Hydroxyferuloyl-CoA  (cytosol)